AGORA2 Escherichia coli KTE140: Inositol phosphate metabolism
Organism: Escherichia coli KTE140
9 reactions and 9 genes.

1. 1-Phosphatidyl-1D-Myo-Inositol-3, 4-Bisphosphate 4-Phosphohydrolase (HMR_6549), EC 3.1.3.66
   H2O + 1-phosphatidyl-1D-myo-inositol 3,4-bisphosphate(5-) -> 1-phosphatidyl-1D-myo-inositol 3-phosphate(3-) + phosphate  (cytosol)
   Genes: A1YQ_RS22170
   Rhea 17196; KEGG R07299

2. Inositol-1, 4, 5-Trisphosphate 3-Kinase (MI145PK)
   ATP + 1D-myo-inositol 1,4,5-trisphosphate(6-) -> ADP + H+ + 1D-myo-inositol 1,3,4,5-tetrakisphosphate(8-)  (cytosol)
   Genes: WP_000570555.1 or A1YQ_RS15975
   MetaNetX MNXR101564

3. Myo-Inositol 1-Phosphatase (MI1PP), EC 3.1.3.25
   H2O + 1D-myo-inositol 1-phosphate(2-) -> myo-inositol + phosphate  (cytosol)
   Genes: A1YQ_RS07505
   Rhea 27673; KEGG R01185; MetaNetX MNXR101570

4. Inositol-3, 4-Bisphosphate 4-Phosphatase (MI34PP), EC 3.1.3.66
   H2O + 1D-myo-Inositol 3,4-bisphosphate -> 1D-myo-inositol 3-phosphate(2-) + phosphate  (cytosol)
   Genes: A1YQ_RS22170
   MetaNetX MNXR100776

5. Myo-Inositol 3-Phosphatase (MI3PP), EC 3.1.3.25
   H2O + 1D-myo-inositol 3-phosphate(2-) -> myo-inositol + phosphate  (cytosol)
   Genes: A1YQ_RS07505
   Rhea 30742; KEGG R01187; MetaNetX MNXR101574

6. Myo-Inositol 4-Phosphatase (MI4PP), EC 3.1.3.25
   H2O + 1D-myo-inositol 4-phosphate(2-) -> myo-inositol + phosphate  (cytosol)
   Genes: A1YQ_RS07505
   Rhea 30738; KEGG R01186; MetaNetX MNXR101579

7. myo-Inositol-hexakisphosphate 6-phosphohydrolase (MINOHPPH)
   H2O + myo-inositol hexakisphosphate(12-) <-> myo-inositol 1,3,4,5,6-pentakisphosphate(10-) + phosphate  (cytosol)
   Genes: WP_001132972.1 or A1YQ_RS21060

8. Phosphatidylinositol-3,4,5-trisphosphate 3-phosphohydrolase (PITPPH)
   H2O + 1-phosphatidyl-1D-myo-inositol 3,4,5-trisphosphate(7-) <-> phosphatidylinositol 4,5-bisphosphate + phosphate  (cytosol)
   Genes: WP_001544640.1

9. ATP:1-phosphatidyl-1D-myo-inositol-4-phosphate 5-phosphotransferase (PMIPPT)
   ATP + 1-phosphatidyl-1D-myo-inositol 4-phosphate(3-) <-> ADP + H+ + phosphatidylinositol 4,5-bisphosphate  (cytosol)
   Genes: WP_000818618.1 or WP_000193393.1